CG (cumbof/muODE): PWY-8072
Organism: an organism or community that the file does not name
6 reactions and 12 genes.

1. alanine racemase, EC 5.1.1.10, 5.1.1.1
   L-Alanine <-> D-Alanine  (cytosol)
   Genes: CP102272_1_2272 or CP102272_1_2356 or CP102272_1_2818 or CP102272_1_345 or CP102272_1_3460 or CP102272_1_3688 or CP102272_1_4278 or CP102272_1_501 or CP102272_1_5413 or CP102272_1_5432 or CP102272_1_5495 or CP102272_1_904

2. glutamine racemase, EC 5.1.1.10, 5.1.1.1
   L-Glutamine <-> D-Glutamine  (cytosol)
   Genes: CP102272_1_2272 or CP102272_1_2356 or CP102272_1_2818 or CP102272_1_345 or CP102272_1_3460 or CP102272_1_3688 or CP102272_1_4278 or CP102272_1_501 or CP102272_1_5413 or CP102272_1_5432 or CP102272_1_5495 or CP102272_1_904

3. serine racemase, EC 5.1.1.10, 5.1.1.1
   L-Serine <-> D-Serine  (cytosol)
   Genes: CP102272_1_2272 or CP102272_1_2356 or CP102272_1_2818 or CP102272_1_345 or CP102272_1_3460 or CP102272_1_3688 or CP102272_1_4278 or CP102272_1_501 or CP102272_1_5413 or CP102272_1_5432 or CP102272_1_5495 or CP102272_1_904

4. ornithine racemase, EC 5.1.1.10, 5.1.1.1
   Ornithine <-> D-Ornithine  (cytosol)
   Genes: CP102272_1_2272 or CP102272_1_2356 or CP102272_1_2818 or CP102272_1_345 or CP102272_1_3460 or CP102272_1_3688 or CP102272_1_4278 or CP102272_1_501 or CP102272_1_5413 or CP102272_1_5432 or CP102272_1_5495 or CP102272_1_904

5. 2-Amino-3-mercaptopropionic acid racemase, EC 5.1.1.10, 5.1.1.1
   L-Cysteine <-> D-Cysteine  (cytosol)
   Genes: CP102272_1_2272 or CP102272_1_2356 or CP102272_1_2818 or CP102272_1_345 or CP102272_1_3460 or CP102272_1_3688 or CP102272_1_4278 or CP102272_1_501 or CP102272_1_5413 or CP102272_1_5432 or CP102272_1_5495 or CP102272_1_904

6. amino-acid racemase, EC 5.1.1.10, 5.1.1.1
   L-Amino acid <-> D-Amino acid  (cytosol)
   Genes: CP102272_1_2272 or CP102272_1_2356 or CP102272_1_2818 or CP102272_1_345 or CP102272_1_3460 or CP102272_1_3688 or CP102272_1_4278 or CP102272_1_501 or CP102272_1_5413 or CP102272_1_5432 or CP102272_1_5495 or CP102272_1_904

Genes: CP102272_1_2272, CP102272_1_2356, CP102272_1_2818, CP102272_1_345, CP102272_1_3460, CP102272_1_3688, CP102272_1_4278, CP102272_1_501, CP102272_1_5413, CP102272_1_5432, CP102272_1_5495, CP102272_1_904